# Carbon fixation in photosynthetic organisms - Capnocytophaga sp. oral taxon 323
KEGG pathway col00710
Organism: Capnocytophaga sp. oral taxon 323 (Prokaryotes > Bacteria > Bacteroidota > Capnocytophaga)
The steps and any description are KEGG's general ones. This genome's genes are matched to them by orthology.
Class: Metabolism > Energy metabolism

## Reductive pentose phosphate cycle (Calvin cycle) (module M00165, partly present)
Step 1: CO2 + D-Ribulose 1,5-bisphosphate => 3-Phospho-D-glycerate. Reaction R00024. No gene is listed for this step.
Step 2: 3-Phospho-D-glycerate => 3-Phospho-D-glyceroyl phosphate. ATP + 3-Phospho-D-glycerate <=> ADP + 3-Phospho-D-glyceroyl phosphate (R01512, EC 2.7.2.3). Catalysed by phosphoglycerate kinase: pgk (AM608_10265).
Step 3: 3-Phospho-D-glyceroyl phosphate => D-Glyceraldehyde 3-phosphate. D-Glyceraldehyde 3-phosphate + Orthophosphate + NAD+ <=> 3-Phospho-D-glyceroyl phosphate + NADH + H+ (R01061, EC 1.2.1.12). Catalysed by glyceraldehyde 3-phosphate dehydrogenase (phosphorylating): AM608_00520.
Step 4: D-Glyceraldehyde 3-phosphate <=> Glycerone phosphate (R01015, EC 5.3.1.1). Catalysed by triosephosphate isomerase (TIM): AM608_04080.
Step 5: D-Glyceraldehyde 3-phosphate + Glycerone phosphate => D-Fructose 1,6-bisphosphate. D-Fructose 1,6-bisphosphate <=> Glycerone phosphate + D-Glyceraldehyde 3-phosphate (R01068, EC 4.1.2.13). Catalysed by fructose-bisphosphate aldolase, class I: AM608_08305; fructose-bisphosphate aldolase, class II: AM608_04130.
Step 6: D-Fructose 1,6-bisphosphate => D-Fructose 6-phosphate. D-Fructose 1,6-bisphosphate + H2O <=> D-Fructose 6-phosphate + Orthophosphate (R00762, EC 3.1.3.11). Catalysed by fructose-1,6-bisphosphatase I: AM608_09580.
Step 7: D-Fructose 6-phosphate + D-Glyceraldehyde 3-phosphate <=> D-Erythrose 4-phosphate + D-Xylulose 5-phosphate (R01067, EC 2.2.1.1). Catalysed by transketolase: AM608_00280, AM608_02620.
Step 8: D-Erythrose 4-phosphate + Glycerone phosphate => Sedoheptulose 1,7-bisphosphate. Sedoheptulose 1,7-bisphosphate <=> Glycerone phosphate + D-Erythrose 4-phosphate (R01829, EC 4.1.2.13). Catalysed by fructose-bisphosphate aldolase, class I: AM608_08305; fructose-bisphosphate aldolase, class II: AM608_04130.
Step 9: From the product of step 7: D-Erythrose 4-phosphate + D-Fructose 6-phosphate => Sedoheptulose 7-phosphate + D-Glyceraldehyde 3-phosphate. Sedoheptulose 7-phosphate + D-Glyceraldehyde 3-phosphate <=> D-Erythrose 4-phosphate + D-Fructose 6-phosphate (R08575, EC 2.2.1.2). Catalysed by transaldolase: AM608_06190.
Step 10: From the product of step 8: Sedoheptulose 1,7-bisphosphate => Sedoheptulose 7-phosphate. Reaction R01845. No gene is listed for this step.
Step 11: Sedoheptulose 7-phosphate + D-Glyceraldehyde 3-phosphate <=> D-Ribose 5-phosphate + D-Xylulose 5-phosphate (R01641, EC 2.2.1.1). Catalysed by transketolase: AM608_00280, AM608_02620.
Step 12: D-Ribose 5-phosphate <=> D-Ribulose 5-phosphate (R01056, EC 5.3.1.6). Catalysed by ribose 5-phosphate isomerase B: AM608_07480.
Step 13: From the product of step 11: D-Xylulose 5-phosphate => D-Ribulose 5-phosphate. D-Ribulose 5-phosphate <=> D-Xylulose 5-phosphate (R01529, EC 5.1.3.1). Catalysed by ribulose-phosphate 3-epimerase: AM608_05205.
Step 14: D-Ribulose 5-phosphate => D-Ribulose 1,5-bisphosphate. Reaction R01523. No gene is listed for this step.

## Further reactions
* Oxaloacetate => (S)-Malate. (S)-Malate + NAD+ <=> Oxaloacetate + NADH + H+ (R00342, EC 1.1.1.37). Catalysed by malate dehydrogenase: AM608_00930.
* Oxaloacetate => Phosphoenolpyruvate. ATP + Oxaloacetate <=> ADP + Phosphoenolpyruvate + CO2 (R00341, EC 4.1.1.49). Catalysed by phosphoenolpyruvate carboxykinase (ATP): AM608_02275.
* (S)-Malate <=> Pyruvate + CO2. (S)-Malate + NADP+ <=> Pyruvate + CO2 + NADPH + H+ (R00216, EC 1.1.1.40). Catalysed by malate dehydrogenase (oxaloacetate-decarboxylating)(NADP+): AM608_06880.
